target_model_Cluster25_nrps_ladderane_arylpolyene (kaist-sbml/gem): Oxidative Phosphorylation
Organism: an organism or community that the file does not name
16 reactions and 77 genes.

1. ATP synthase (four protons for one ATP) (ATPS4r), EC 3.6.3.14
   ADP [cytoplasm] + 4 H+ [extracellular] + Phosphate [cytoplasm] <-> H2O [cytoplasm] + ATP [cytoplasm] + 3 H+ [cytoplasm]
   Genes: (SAP1_RS15055 and SAP1_RS15050 and SAP1_RS15045 and SAP1_RS15040 and SAP1_RS15035 and SAP1_RS15030 and SAP1_RS15025 and SAP1_RS15020 and SAP1_RS15015) or (SAP1_RS15050 and SAP1_RS15045 and SAP1_RS15040 and SAP1_RS15035 and SAP1_RS15030 and SAP1_RS15025 and SAP1_RS15020 and SAP1_RS15015)

2. NAD transhydrogenase (NADTRHD), EC 1.6.1.1, 1.6.1.2, 1.6.1.3
   NADPH + NAD+ -> NADH + NADP+  (cytoplasm)
   Genes: SAP1_RS02525 and SAP1_RS02530

3. nitrite Reductase (NADH) (NTRIR2x), EC 1.7.1.15, 1.7.1.4
   3 NADH + 5 H+ + Nitrite -> 3 NAD+ + Ammonium + 2 H2O  (cytoplasm)
   Genes: SAP1_RS29285 and SAP1_RS29280

4. polyphosphate kinase (PPK2r)
   Diphosphate + ATP <-> Inorganic triphosphate + ADP  (cytoplasm)
   Genes: SAP1_RS21050

5. NAD(P) transhydrogenase (THD2), EC 1.6.1.1
   NADH [cytoplasm] + NADP+ [cytoplasm] + 2 H+ [extracellular] -> NAD+ [cytoplasm] + NADPH [cytoplasm] + 2 H+ [cytoplasm]
   Genes: SAP1_RS02525 and SAP1_RS02530

6. thioredoxin reductase (NADPH) (TRDR), EC 1.6.4.5, 1.8.1.9
   Oxidized thioredoxin + NADPH + H+ -> NADP+ + Reduced thioredoxin  (cytoplasm)
   Genes: SAP1_RS22330 or SAP1_RS37315 or (SAP1_RS37830 and SAP1_RS22330 and SAP1_RS37315) or SAP1_RS22335 or SAP1_RS14660 or SAP1_RS22335 or SAP1_RS14660

7. cytochrome bc1c complex (reductase, menaquinol: 2 protons) (CYO2a)
   2 Ferricytochrome c [cytoplasm] + 6 H+ [cytoplasm] + Menaquinol 9 [cytoplasm] -> Menaquinone 9 [cytoplasm] + 2 Ferrocytochrome c [cytoplasm] + 6 H+ [extracellular]
   Genes: (SAP1_RS31260 and SAP1_RS31255 and SAP1_RS31265) or SAP1_RS31265

8. cytochrome aa3 oxidase (2 protons) (CYO2b)
   2 Ferrocytochrome c + 0.5 O2 -> H2O + 2 Ferricytochrome c  (cytoplasm)
   Genes: (SAP1_RS32580 and SAP1_RS31225 and SAP1_RS31230 and SAP1_RS33695) or (SAP1_RS32600 and SAP1_RS31250 and SAP1_RS31230 and SAP1_RS33695)

9. glycerol-3-phosphate dehydrogenase (menaquinone-9) (G3PD6)
   Menaquinone 9 + Glycerol 3-phosphate -> Menaquinol 9 + Dihydroxyacetone phosphate  (cytoplasm)
   Genes: SAP1_RS34325 or SAP1_RS25885 or SAP1_RS34325 or SAP1_RS25885

10. cytochrome oxidase bd (menaquinol-9: 2 protons) (CYTBD2)
   2 H+ [cytoplasm] + 0.5 O2 [cytoplasm] + Menaquinol 9 [cytoplasm] -> H2O [cytoplasm] + Menaquinone 9 [cytoplasm] + 2 H+ [extracellular]
   Genes: SAP1_RS22105 and SAP1_RS22100

11. L-Lactate dehydrogenase (menaquinone) (L-LACD4)
   L-Lactate + Menaquinone 9 -> Menaquinol 9 + Pyruvate  (cytoplasm)
   Genes: SAP1_RS38525

12. fumarate reductase (menaquione-9) (FRD8)
   Menaquinol 9 + Fumarate -> Succinate + Menaquinone 9  (cytoplasm)
   Genes: SAP1_RS37635 and SAP1_RS17635 and SAP1_RS16530 and SAP1_RS37630 and SAP1_RS37625

13. NADH dehydrogenase (menaquinone-9 & 0 protons) (NADH10)
   Menaquinone 9 + NADH + H+ -> Menaquinol 9 + NAD+  (cytoplasm)
   Genes: SAP1_RS21275 or SAP1_RS18300 or SAP1_RS10010 or SAP1_RS21275 or SAP1_RS18300 or SAP1_RS10010 or SAP1_RS04530 or SAP1_RS02665

14. NADH dehydrogenase (menaquinone-9 & 3 protons) (NADH17)
   NADH [cytoplasm] + 4 H+ [cytoplasm] + Menaquinone 9 [cytoplasm] -> NAD+ [cytoplasm] + 3 H+ [extracellular] + Menaquinol 9 [cytoplasm]
   Genes: SAP1_RS25040 or (SAP1_RS25055 and SAP1_RS24235 and SAP1_RS25050 and SAP1_RS25270 and SAP1_RS25045) or (SAP1_RS25055 and SAP1_RS24235 and SAP1_RS25060 and SAP1_RS25065 and SAP1_RS09710) or (SAP1_RS25070 and SAP1_RS25280 and SAP1_RS25075 and SAP1_RS25065 and SAP1_RS09710) or (SAP1_RS25080 and SAP1_RS25280 and SAP1_RS25075) or (SAP1_RS25085 and SAP1_RS25285) or (SAP1_RS25090 and SAP1_RS25290) or (SAP1_RS25095 and SAP1_RS25300 and SAP1_RS25295) or SAP1_RS25095 or SAP1_RS25300 or (SAP1_RS25105 and SAP1_RS25310 and SAP1_RS25100 and SAP1_RS25305) or SAP1_RS25105 or SAP1_RS25310

15. succinate dehydrogenase (menaquione-9) (SUCD3)
   Menaquinone 9 [cytoplasm] + 2 H+ [extracellular] + Succinate [cytoplasm] -> 2 H+ [cytoplasm] + Fumarate [cytoplasm] + Menaquinol 9 [cytoplasm]
   Genes: SAP1_RS24285 or SAP1_RS17635 or SAP1_RS16530 or SAP1_RS37630 or (SAP1_RS17640 and SAP1_RS24285 and SAP1_RS17635 and SAP1_RS16530 and SAP1_RS37630) or (SAP1_RS17630 and SAP1_RS17625 and SAP1_RS16535)

16. pyruvate oxidase (POX3)
   H2O + Pyruvate + FAD -> CO2 + Acetate + FADH2  (cytoplasm)
   Genes: SAP1_RS09630 or SAP1_RS05295 or SAP1_RS10960 or SAP1_RS10705 or SAP1_RS14280

Genes: SAP1_RS15055, SAP1_RS15050, SAP1_RS15045, SAP1_RS15040, SAP1_RS15035, SAP1_RS15030, SAP1_RS15025, SAP1_RS15020, SAP1_RS15015, SAP1_RS31260, SAP1_RS31255, SAP1_RS31265, SAP1_RS32580, SAP1_RS31225, SAP1_RS31230, SAP1_RS33695, SAP1_RS32600, SAP1_RS31250, SAP1_RS22105, SAP1_RS22100, SAP1_RS37635, SAP1_RS17635, SAP1_RS16530, SAP1_RS37630, SAP1_RS37625, SAP1_RS34325, SAP1_RS25885, SAP1_RS38525, SAP1_RS21275, SAP1_RS18300, SAP1_RS10010, SAP1_RS04530, SAP1_RS02665, SAP1_RS25040, SAP1_RS25055, SAP1_RS24235, SAP1_RS25050, SAP1_RS25270, SAP1_RS25045, SAP1_RS25060, SAP1_RS25065, SAP1_RS09710, SAP1_RS25070, SAP1_RS25280, SAP1_RS25075, SAP1_RS25080, SAP1_RS25085, SAP1_RS25285, SAP1_RS25090, SAP1_RS25290, SAP1_RS25095, SAP1_RS25300, SAP1_RS25295, SAP1_RS25105, SAP1_RS25310, SAP1_RS25100, SAP1_RS25305, SAP1_RS02525, SAP1_RS02530, SAP1_RS29285, SAP1_RS29280, SAP1_RS09630, SAP1_RS05295, SAP1_RS10960, SAP1_RS10705, SAP1_RS14280, SAP1_RS21050, SAP1_RS24285, SAP1_RS17640, SAP1_RS17630, SAP1_RS17625, SAP1_RS16535, SAP1_RS22330, SAP1_RS37315, SAP1_RS37830, SAP1_RS22335, SAP1_RS14660